# Metabolic pathways - Bacillus amyloliquefaciens DSM 7 (part 1 of 7)
KEGG pathway bao01100
Organism: Bacillus amyloliquefaciens DSM 7 (Prokaryotes > Bacteria > Bacilli > Bacillus)
The steps and any description are KEGG's general ones. This genome's genes are matched to them by orthology.
Class: Pathway map

Fatty acid biosynthesis, elongation (module M00083, complete in this genome):
(1) Acetyl-[acyl-carrier protein] + Malonyl-[acyl-carrier protein] <=> Acetoacetyl-[acp]. Acetyl-[acyl-carrier protein] + Malonyl-[acyl-carrier protein] <=> Acetoacetyl-[acp] + CO2 + Acyl-carrier protein (R04355, EC 2.3.1.179). Catalysed by 3-oxoacyl-[acyl-carrier-protein] synthase II: RBAM_006010 (BAMF_0500), fabF (BAMF_1207).
(2) Acetoacetyl-[acp] <=> (3R)-3-Hydroxybutanoyl-[acyl-carrier protein]. (3R)-3-Hydroxybutanoyl-[acyl-carrier protein] + NADP+ <=> Acetoacetyl-[acp] + NADPH + H+ (R04533, EC 1.1.1.100). Catalysed by 3-oxoacyl-[acyl-carrier protein] reductase: fabG1 (BAMF_1663), ymfI (BAMF_1760), fabG3 (BAMF_2475), ytkK (BAMF_2734).
(3) (3R)-3-Hydroxybutanoyl-[acyl-carrier protein] <=> But-2-enoyl-[acyl-carrier protein]. (3R)-3-Hydroxybutanoyl-[acyl-carrier protein] <=> But-2-enoyl-[acyl-carrier protein] + H2O (R04428, EC 4.2.1.59). Catalysed by 3-hydroxyacyl-[acyl-carrier-protein] dehydratase: fabZ (BAMF_3480).
(4) But-2-enoyl-[acyl-carrier protein] <=> Butyryl-[acp]. Butyryl-[acp] + NAD+ <=> But-2-enoyl-[acyl-carrier protein] + NADH + H+ (R04429, EC 1.3.1.9). Catalysed by enoyl-[acyl-carrier protein] reductase I: fabI (BAMF_1246). Alternatively: Butyryl-[acp] + NADP+ <=> But-2-enoyl-[acyl-carrier protein] + NADPH + H+ (R04430, EC 1.3.1.10, 1.3.1.104). Catalysed by enoyl-[acyl-carrier protein] reductase I: fabI; enoyl-[acyl-carrier protein] reductase III: fabL (BAMF_0873).
(5) Butyryl-[acp] + Malonyl-[acyl-carrier protein] <=> 3-Oxohexanoyl-[acp]. Butyryl-[acp] + Malonyl-[acyl-carrier protein] <=> 3-Oxohexanoyl-[acp] + CO2 + Acyl-carrier protein (R04952, EC 2.3.1.179). Catalysed by 3-oxoacyl-[acyl-carrier-protein] synthase II: RBAM_006010, fabF.
(6) 3-Oxohexanoyl-[acp] <=> (3R)-3-Hydroxyhexanoyl-[acyl-carrier protein]. (3R)-3-Hydroxyhexanoyl-[acyl-carrier protein] + NADP+ <=> 3-Oxohexanoyl-[acp] + NADPH + H+ (R04953, EC 1.1.1.100). Catalysed by 3-oxoacyl-[acyl-carrier protein] reductase: fabG1, ymfI, fabG3, ytkK.
(7) (3R)-3-Hydroxyhexanoyl-[acyl-carrier protein] <=> trans-Hex-2-enoyl-[acp]. (3R)-3-Hydroxyhexanoyl-[acyl-carrier protein] <=> trans-Hex-2-enoyl-[acp] + H2O (R04954, EC 4.2.1.59). Catalysed by 3-hydroxyacyl-[acyl-carrier-protein] dehydratase: fabZ.
(8) trans-Hex-2-enoyl-[acp] <=> Hexanoyl-[acp]. Hexanoyl-[acp] + NAD+ <=> trans-Hex-2-enoyl-[acp] + NADH + H+ (R04955, EC 1.3.1.9). Catalysed by enoyl-[acyl-carrier protein] reductase I: fabI. Alternatively: Hexanoyl-[acp] + NADP+ <=> trans-Hex-2-enoyl-[acp] + NADPH + H+ (R04956, EC 1.3.1.10, 1.3.1.104). Catalysed by enoyl-[acyl-carrier protein] reductase I: fabI; enoyl-[acyl-carrier protein] reductase III: fabL.
(9) Hexanoyl-[acp] + Malonyl-[acyl-carrier protein] <=> 3-Oxooctanoyl-[acp]. Hexanoyl-[acp] + Malonyl-[acyl-carrier protein] <=> 3-Oxooctanoyl-[acp] + CO2 + Acyl-carrier protein (R04957, EC 2.3.1.179). Catalysed by 3-oxoacyl-[acyl-carrier-protein] synthase II: RBAM_006010, fabF.
(10) 3-Oxooctanoyl-[acp] <=> (3R)-3-Hydroxyoctanoyl-[acyl-carrier protein]. (3R)-3-Hydroxyoctanoyl-[acyl-carrier protein] + NADP+ <=> 3-Oxooctanoyl-[acp] + NADPH + H+ (R04536, EC 1.1.1.100). Catalysed by 3-oxoacyl-[acyl-carrier protein] reductase: fabG1, ymfI, fabG3, ytkK.
(11) (3R)-3-Hydroxyoctanoyl-[acyl-carrier protein] <=> trans-Oct-2-enoyl-[acp]. (3R)-3-Hydroxyoctanoyl-[acyl-carrier protein] <=> trans-Oct-2-enoyl-[acp] + H2O (R04537, EC 4.2.1.59). Catalysed by 3-hydroxyacyl-[acyl-carrier-protein] dehydratase: fabZ.
(12) trans-Oct-2-enoyl-[acp] <=> Octanoyl-[acp]. Octanoyl-[acp] + NAD+ <=> trans-Oct-2-enoyl-[acp] + NADH + H+ (R04958, EC 1.3.1.9). Catalysed by enoyl-[acyl-carrier protein] reductase I: fabI. Alternatively: Octanoyl-[acp] + NADP+ <=> trans-Oct-2-enoyl-[acp] + NADPH + H+ (R04959, EC 1.3.1.10, 1.3.1.104). Catalysed by enoyl-[acyl-carrier protein] reductase I: fabI; enoyl-[acyl-carrier protein] reductase III: fabL.
(13) Octanoyl-[acp] + Malonyl-[acyl-carrier protein] <=> 3-Oxodecanoyl-[acp]. Octanoyl-[acp] + Malonyl-[acyl-carrier protein] <=> 3-Oxodecanoyl-[acp] + CO2 + Acyl-carrier protein (R04960, EC 2.3.1.179). Catalysed by 3-oxoacyl-[acyl-carrier-protein] synthase II: RBAM_006010, fabF.
(14) 3-Oxodecanoyl-[acp] <=> (3R)-3-Hydroxydecanoyl-[acyl-carrier protein]. (3R)-3-Hydroxydecanoyl-[acyl-carrier protein] + NADP+ <=> 3-Oxodecanoyl-[acp] + NADPH (R04534, EC 1.1.1.100). Catalysed by 3-oxoacyl-[acyl-carrier protein] reductase: fabG1, ymfI, fabG3, ytkK.
(15) (3R)-3-Hydroxydecanoyl-[acyl-carrier protein] <=> trans-Dec-2-enoyl-[acp]. (3R)-3-Hydroxydecanoyl-[acyl-carrier protein] <=> trans-Dec-2-enoyl-[acp] + H2O (R04535, EC 4.2.1.59). Catalysed by 3-hydroxyacyl-[acyl-carrier-protein] dehydratase: fabZ.
(16) trans-Dec-2-enoyl-[acp] <=> Decanoyl-[acp]. Decanoyl-[acp] + NAD+ <=> trans-Dec-2-enoyl-[acp] + NADH + H+ (R04961, EC 1.3.1.9). Catalysed by enoyl-[acyl-carrier protein] reductase I: fabI. Alternatively: Decanoyl-[acp] + NADP+ <=> trans-Dec-2-enoyl-[acp] + NADPH + H+ (R04962, EC 1.3.1.10, 1.3.1.104). Catalysed by enoyl-[acyl-carrier protein] reductase I: fabI; enoyl-[acyl-carrier protein] reductase III: fabL.
(17) Decanoyl-[acp] + Malonyl-[acyl-carrier protein] <=> 3-Oxododecanoyl-[acp]. Decanoyl-[acp] + Malonyl-[acyl-carrier protein] <=> 3-Oxododecanoyl-[acp] + CO2 + Acyl-carrier protein (R04963, EC 2.3.1.179). Catalysed by 3-oxoacyl-[acyl-carrier-protein] synthase II: RBAM_006010, fabF.
(18) 3-Oxododecanoyl-[acp] <=> (3R)-3-Hydroxydodecanoyl-[acyl-carrier protein]. (3R)-3-Hydroxydodecanoyl-[acyl-carrier protein] + NADP+ <=> 3-Oxododecanoyl-[acp] + NADPH + H+ (R04964, EC 1.1.1.100). Catalysed by 3-oxoacyl-[acyl-carrier protein] reductase: fabG1, ymfI, fabG3, ytkK.
(19) (3R)-3-Hydroxydodecanoyl-[acyl-carrier protein] <=> trans-Dodec-2-enoyl-[acp]. (3R)-3-Hydroxydodecanoyl-[acyl-carrier protein] <=> trans-Dodec-2-enoyl-[acp] + H2O (R04965, EC 4.2.1.59). Catalysed by 3-hydroxyacyl-[acyl-carrier-protein] dehydratase: fabZ.
(20) trans-Dodec-2-enoyl-[acp] <=> Dodecanoyl-[acyl-carrier protein]. Dodecanoyl-[acyl-carrier protein] + NAD+ <=> trans-Dodec-2-enoyl-[acp] + NADH + H+ (R04724, EC 1.3.1.9). Catalysed by enoyl-[acyl-carrier protein] reductase I: fabI. Alternatively: Dodecanoyl-[acyl-carrier protein] + NADP+ <=> trans-Dodec-2-enoyl-[acp] + NADPH + H+ (R04725, EC 1.3.1.10, 1.3.1.104). Catalysed by enoyl-[acyl-carrier protein] reductase I: fabI; enoyl-[acyl-carrier protein] reductase III: fabL.
(21) Dodecanoyl-[acyl-carrier protein] + Malonyl-[acyl-carrier protein] <=> 3-Oxotetradecanoyl-[acp]. Dodecanoyl-[acyl-carrier protein] + Malonyl-[acyl-carrier protein] <=> 3-Oxotetradecanoyl-[acp] + CO2 + Acyl-carrier protein (R04726, EC 2.3.1.179). Catalysed by 3-oxoacyl-[acyl-carrier-protein] synthase II: RBAM_006010, fabF.
(22) 3-Oxotetradecanoyl-[acp] <=> (3R)-3-Hydroxytetradecanoyl-[acyl-carrier protein]. (3R)-3-Hydroxytetradecanoyl-[acyl-carrier protein] + NADP+ <=> 3-Oxotetradecanoyl-[acp] + NADPH + H+ (R04566, EC 1.1.1.100). Catalysed by 3-oxoacyl-[acyl-carrier protein] reductase: fabG1, ymfI, fabG3, ytkK.
(23) (3R)-3-Hydroxytetradecanoyl-[acyl-carrier protein] <=> trans-Tetradec-2-enoyl-[acp]. (3R)-3-Hydroxytetradecanoyl-[acyl-carrier protein] <=> trans-Tetradec-2-enoyl-[acp] + H2O (R04568, EC 4.2.1.59). Catalysed by 3-hydroxyacyl-[acyl-carrier-protein] dehydratase: fabZ.
(24) trans-Tetradec-2-enoyl-[acp] <=> Tetradecanoyl-[acp]. Tetradecanoyl-[acp] + NAD+ <=> trans-Tetradec-2-enoyl-[acp] + NADH + H+ (R04966, EC 1.3.1.9). Catalysed by enoyl-[acyl-carrier protein] reductase I: fabI. Alternatively: Tetradecanoyl-[acp] + NADP+ <=> trans-Tetradec-2-enoyl-[acp] + NADPH + H+ (R04967, EC 1.3.1.10, 1.3.1.104). Catalysed by enoyl-[acyl-carrier protein] reductase I: fabI; enoyl-[acyl-carrier protein] reductase III: fabL.
(25) Tetradecanoyl-[acp] + Malonyl-[acyl-carrier protein] <=> 3-Oxohexadecanoyl-[acp]. Tetradecanoyl-[acp] + Malonyl-[acyl-carrier protein] <=> 3-Oxohexadecanoyl-[acp] + CO2 + Acyl-carrier protein (R04968, EC 2.3.1.179). Catalysed by 3-oxoacyl-[acyl-carrier-protein] synthase II: RBAM_006010, fabF.
(26) 3-Oxohexadecanoyl-[acp] <=> (3R)-3-Hydroxypalmitoyl-[acyl-carrier protein]. (3R)-3-Hydroxypalmitoyl-[acyl-carrier protein] + NADP+ <=> 3-Oxohexadecanoyl-[acp] + NADPH + H+ (R04543, EC 1.1.1.100). Catalysed by 3-oxoacyl-[acyl-carrier protein] reductase: fabG1, ymfI, fabG3, ytkK.
(27) (3R)-3-Hydroxypalmitoyl-[acyl-carrier protein] <=> trans-Hexadec-2-enoyl-[acp]. (3R)-3-Hydroxypalmitoyl-[acyl-carrier protein] <=> trans-Hexadec-2-enoyl-[acp] + H2O (R04544, EC 4.2.1.59). Catalysed by 3-hydroxyacyl-[acyl-carrier-protein] dehydratase: fabZ.
(28) trans-Hexadec-2-enoyl-[acp] <=> Hexadecanoyl-[acp]. Hexadecanoyl-[acp] + NAD+ <=> trans-Hexadec-2-enoyl-[acp] + NADH + H+ (R04969, EC 1.3.1.9). Catalysed by enoyl-[acyl-carrier protein] reductase I: fabI. Alternatively: Hexadecanoyl-[acp] + NADP+ <=> trans-Hexadec-2-enoyl-[acp] + NADPH + H+ (R04970, EC 1.3.1.10, 1.3.1.104). Catalysed by enoyl-[acyl-carrier protein] reductase I: fabI; enoyl-[acyl-carrier protein] reductase III: fabL.

Tetrahydrofolate biosynthesis, GTP => THF (module M00126, complete in this genome):
(1) GTP <=> Formamidopyrimidine nucleoside triphosphate. GTP + H2O <=> Formamidopyrimidine nucleoside triphosphate (R00428, EC 3.5.4.16). Catalysed by GTP cyclohydrolase IA: folEA (BAMF_2179).
(2) Formamidopyrimidine nucleoside triphosphate <=> 2,5-Diaminopyrimidine nucleoside triphosphate. Formamidopyrimidine nucleoside triphosphate + H2O <=> 2,5-Diaminopyrimidine nucleoside triphosphate + Formate (R05046, EC 3.5.4.16). Catalysed by GTP cyclohydrolase IA: folEA.
(3) 2,5-Diaminopyrimidine nucleoside triphosphate <=> 2,5-Diamino-6-(5'-triphosphoryl-3',4'-trihydroxy-2'-oxopentyl)-amino-4-oxopyrimidine (R05048, EC 3.5.4.16). Catalysed by GTP cyclohydrolase IA: folEA.
(4) 2,5-Diamino-6-(5'-triphosphoryl-3',4'-trihydroxy-2'-oxopentyl)-amino-4-oxopyrimidine <=> 7,8-Dihydroneopterin 3'-triphosphate. 7,8-Dihydroneopterin 3'-triphosphate + H2O <=> 2,5-Diamino-6-(5'-triphosphoryl-3',4'-trihydroxy-2'-oxopentyl)-amino-4-oxopyrimidine (R04639, EC 3.5.4.16). Catalysed by GTP cyclohydrolase IA: folEA.
(5) 7,8-Dihydroneopterin 3'-triphosphate <=> Dihydroneopterin phosphate. Reaction R04638. No gene is listed for this step.
(6) Dihydroneopterin phosphate <=> 7,8-Dihydroneopterin. Reaction R04621. No gene is listed for this step.
Alternative to steps 5-6: 7,8-Dihydroneopterin 3'-triphosphate <=> 7,8-Dihydroneopterin. 7,8-Dihydroneopterin 3'-triphosphate + 3 H2O <=> 7,8-Dihydroneopterin + 3 Orthophosphate (R04620, EC 3.1.3.1). Catalysed by alkaline phosphatase: phoA (BAMF_1037); alkaline phosphatase D: phoD (BAMF_0237).
(7) 7,8-Dihydroneopterin <=> 6-(Hydroxymethyl)-7,8-dihydropterin. 7,8-Dihydroneopterin <=> Glycolaldehyde + 6-(Hydroxymethyl)-7,8-dihydropterin (R03504, EC 4.1.2.25). Catalysed by 7,8-dihydroneopterin aldolase/epimerase/oxygenase: folB (BAMF_0078).
(8) 6-(Hydroxymethyl)-7,8-dihydropterin <=> 6-Hydroxymethyl-7,8-dihydropterin diphosphate. ATP + 6-(Hydroxymethyl)-7,8-dihydropterin <=> AMP + 6-Hydroxymethyl-7,8-dihydropterin diphosphate (R03503, EC 2.7.6.3). Catalysed by 2-amino-4-hydroxy-6-hydroxymethyldihydropteridine diphosphokinase: folK (BAMF_0079).
(9) From the product of step 7: 6-(Hydroxymethyl)-7,8-dihydropterin <=> Dihydropteroate. 6-(Hydroxymethyl)-7,8-dihydropterin + 4-Aminobenzoate <=> Dihydropteroate + H2O (R03066, EC 2.5.1.15). Catalysed by dihydropteroate synthase: sul (BAMF_0077).
(10) From the product of step 8: 6-Hydroxymethyl-7,8-dihydropterin diphosphate <=> Dihydropteroate. 6-Hydroxymethyl-7,8-dihydropterin diphosphate + 4-Aminobenzoate <=> Diphosphate + Dihydropteroate (R03067, EC 2.5.1.15). Catalysed by dihydropteroate synthase: sul.
(11) Dihydropteroate <=> Dihydrofolate. ATP + Dihydropteroate + L-Glutamate <=> ADP + Orthophosphate + Dihydrofolate (R02237, EC 6.3.2.12, 6.3.2.17). Catalysed by dihydrofolate synthase / folylpolyglutamate synthase: folC (BAMF_2614).
(12) Dihydrofolate <=> Tetrahydrofolate. Tetrahydrofolate + NAD+ <=> Dihydrofolate + NADH + H+ (R00936, EC 1.5.1.3). Catalysed by dihydrofolate reductase: dfrA (BAMF_2082). Alternatively: Tetrahydrofolate + NADP+ <=> Dihydrofolate + NADPH + H+ (R00939, EC 1.5.1.3). Catalysed by dihydrofolate reductase: dfrA.

De novo purine biosynthesis, PRPP + glutamine => IMP (module M00048, complete in this genome):
(1) 5-Phospho-alpha-D-ribose 1-diphosphate + L-Glutamine <=> 5-Phosphoribosylamine. 5-Phosphoribosylamine + Diphosphate + L-Glutamate <=> L-Glutamine + 5-Phospho-alpha-D-ribose 1-diphosphate + H2O (R01072, EC 2.4.2.14). Catalysed by amidophosphoribosyltransferase: purF (BAMF_0643).
(2) 5-Phosphoribosylamine <=> 5'-Phosphoribosylglycinamide. ATP + 5-Phosphoribosylamine + Glycine <=> ADP + Orthophosphate + 5'-Phosphoribosylglycinamide (R04144, EC 6.3.4.13). Catalysed by phosphoribosylamine---glycine ligase: purD (BAMF_0647).
(3) 5'-Phosphoribosylglycinamide <=> 5'-Phosphoribosyl-N-formylglycinamide. 10-Formyltetrahydrofolate + 5'-Phosphoribosylglycinamide <=> Tetrahydrofolate + 5'-Phosphoribosyl-N-formylglycinamide (R04325, EC 2.1.2.2). Catalysed by phosphoribosylglycinamide formyltransferase 1: purN (BAMF_0645). Alternatively: Formate + ATP + 5'-Phosphoribosylglycinamide <=> ADP + Orthophosphate + 5'-Phosphoribosyl-N-formylglycinamide (R06974, EC 6.3.1.21). Catalysed by phosphoribosylglycinamide formyltransferase 2: purT (BAMF_0211).
(4) 5'-Phosphoribosyl-N-formylglycinamide <=> 2-(Formamido)-N1-(5'-phosphoribosyl)acetamidine. ATP + 5'-Phosphoribosyl-N-formylglycinamide + L-Glutamine + H2O <=> ADP + Orthophosphate + 2-(Formamido)-N1-(5'-phosphoribosyl)acetamidine + L-Glutamate (R04463, EC 6.3.5.3). Catalysed by phosphoribosylformylglycinamidine synthase subunit PurS: purS (BAMF_0640); phosphoribosylformylglycinamidine synthase subunit PurQ / glutaminase: purQ (BAMF_0641); phosphoribosylformylglycinamidine synthase subunit PurL: purL (BAMF_0642).
(5) 2-(Formamido)-N1-(5'-phosphoribosyl)acetamidine <=> Aminoimidazole ribotide. ATP + 2-(Formamido)-N1-(5'-phosphoribosyl)acetamidine <=> ADP + Orthophosphate + Aminoimidazole ribotide (R04208, EC 6.3.3.1). Catalysed by phosphoribosylformylglycinamidine cyclo-ligase: purM (BAMF_0644).
(6) Aminoimidazole ribotide <=> 5-Carboxyamino-1-(5-phospho-D-ribosyl)imidazole. ATP + Aminoimidazole ribotide + HCO3- <=> ADP + Orthophosphate + 5-Carboxyamino-1-(5-phospho-D-ribosyl)imidazole (R07404, EC 6.3.4.18). Catalysed by 5-(carboxyamino)imidazole ribonucleotide synthase: purK (BAMF_0637).
(7) 5-Carboxyamino-1-(5-phospho-D-ribosyl)imidazole <=> 1-(5-Phospho-D-ribosyl)-5-amino-4-imidazolecarboxylate (R07405, EC 5.4.99.18). Catalysed by 5-(carboxyamino)imidazole ribonucleotide mutase: purE (BAMF_0636).
(8) 1-(5-Phospho-D-ribosyl)-5-amino-4-imidazolecarboxylate <=> 1-(5'-Phosphoribosyl)-5-amino-4-(N-succinocarboxamide)-imidazole. ATP + 1-(5-Phospho-D-ribosyl)-5-amino-4-imidazolecarboxylate + L-Aspartate <=> ADP + Orthophosphate + 1-(5'-Phosphoribosyl)-5-amino-4-(N-succinocarboxamide)-imidazole (R04591, EC 6.3.2.6). Catalysed by phosphoribosylaminoimidazole-succinocarboxamide synthase: purC (BAMF_0639).
(9) 1-(5'-Phosphoribosyl)-5-amino-4-(N-succinocarboxamide)-imidazole <=> 1-(5'-Phosphoribosyl)-5-amino-4-imidazolecarboxamide. 1-(5'-Phosphoribosyl)-5-amino-4-(N-succinocarboxamide)-imidazole <=> Fumarate + 1-(5'-Phosphoribosyl)-5-amino-4-imidazolecarboxamide (R04559, EC 4.3.2.2). Catalysed by adenylosuccinate lyase: purB (BAMF_0638).
(10) 1-(5'-Phosphoribosyl)-5-amino-4-imidazolecarboxamide <=> 1-(5'-Phosphoribosyl)-5-formamido-4-imidazolecarboxamide. 10-Formyltetrahydrofolate + 1-(5'-Phosphoribosyl)-5-amino-4-imidazolecarboxamide <=> Tetrahydrofolate + 1-(5'-Phosphoribosyl)-5-formamido-4-imidazolecarboxamide (R04560, EC 2.1.2.3). Catalysed by phosphoribosylaminoimidazolecarboxamide formyltransferase / IMP cyclohydrolase: purH (BAMF_0646).
(11) 1-(5'-Phosphoribosyl)-5-formamido-4-imidazolecarboxamide <=> IMP. IMP + H2O <=> 1-(5'-Phosphoribosyl)-5-formamido-4-imidazolecarboxamide (R01127, EC 3.5.4.10). Catalysed by phosphoribosylaminoimidazolecarboxamide formyltransferase / IMP cyclohydrolase: purH.

Pentose phosphate pathway (Pentose phosphate cycle) (module M00004, complete in this genome):
(1) beta-D-Glucose 6-phosphate <=> D-Glucono-1,5-lactone 6-phosphate. beta-D-Glucose 6-phosphate + NADP+ <=> D-Glucono-1,5-lactone 6-phosphate + NADPH + H+ (R02736, EC 1.1.1.363, 1.1.1.49). Catalysed by glucose-6-phosphate 1-dehydrogenase: zwf (BAMF_2285). Alternatively: beta-D-Glucose 6-phosphate + NAD+ <=> D-Glucono-1,5-lactone 6-phosphate + NADH + H+ (R10907, EC 1.1.1.363). Catalysed by glucose-6-phosphate 1-dehydrogenase: zwf.
(2) D-Glucono-1,5-lactone 6-phosphate <=> 6-Phospho-D-gluconate. D-Glucono-1,5-lactone 6-phosphate + H2O <=> 6-Phospho-D-gluconate (R02035, EC 3.1.1.31). Catalysed by 6-phosphogluconolactonase: ykgB (BAMF_1389).
(3) 6-Phospho-D-gluconate <=> D-Ribulose 5-phosphate. 6-Phospho-D-gluconate + NADP+ <=> D-Ribulose 5-phosphate + CO2 + NADPH + H+ (R01528, EC 1.1.1.44). Catalysed by 6-phosphogluconate dehydrogenase: gndA (BAMF_2286). Alternatively: 6-Phospho-D-gluconate + NAD+ <=> D-Ribulose 5-phosphate + CO2 + NADH + H+ (R10221, EC 1.1.1.343). Catalysed by 6-phosphogluconate dehydrogenase: gndA.
(4) D-Ribulose 5-phosphate <=> D-Xylulose 5-phosphate (R01529, EC 5.1.3.1). Catalysed by ribulose-phosphate 3-epimerase: rpe (BAMF_1651).
(5) From the product of step 3: D-Ribulose 5-phosphate <=> D-Ribose 5-phosphate. D-Ribose 5-phosphate <=> D-Ribulose 5-phosphate (R01056, EC 5.3.1.6). Catalysed by ribose 5-phosphate isomerase B: ywlF (BAMF_3529).
(6) D-Ribose 5-phosphate + D-Xylulose 5-phosphate <=> Sedoheptulose 7-phosphate + D-Glyceraldehyde 3-phosphate. Sedoheptulose 7-phosphate + D-Glyceraldehyde 3-phosphate <=> D-Ribose 5-phosphate + D-Xylulose 5-phosphate (R01641, EC 2.2.1.1). Catalysed by transketolase: tkt (BAMF_1875).
(7) Sedoheptulose 7-phosphate + D-Glyceraldehyde 3-phosphate <=> D-Erythrose 4-phosphate + D-Fructose 6-phosphate (R08575, EC 2.2.1.2). Catalysed by transaldolase: ywjH (BAMF_3548).
(8) D-Erythrose 4-phosphate + D-Xylulose 5-phosphate <=> D-Fructose 6-phosphate + D-Glyceraldehyde 3-phosphate. D-Fructose 6-phosphate + D-Glyceraldehyde 3-phosphate <=> D-Erythrose 4-phosphate + D-Xylulose 5-phosphate (R01067, EC 2.2.1.1). Catalysed by transketolase: tkt.
(9) D-Fructose 6-phosphate <=> alpha-D-Glucose 6-phosphate. alpha-D-Glucose 6-phosphate <=> D-Fructose 6-phosphate (R13199, EC 5.3.1.9). Catalysed by glucose-6-phosphate isomerase: pgi (BAMF_2935).
(10) alpha-D-Glucose 6-phosphate <=> beta-D-Glucose 6-phosphate (R02739, EC 5.3.1.9). Catalysed by glucose-6-phosphate isomerase: pgi.

Citrate cycle (TCA cycle, Krebs cycle) (module M00009, complete in this genome):
(1) Acetyl-CoA + Oxaloacetate <=> Citrate. Citrate + CoA <=> Acetyl-CoA + H2O + Oxaloacetate (R00351, EC 2.3.3.1, 2.3.3.5). Catalysed by citrate synthase: citA (BAMF_1040), prpC3 (BAMF_2311), citZ (BAMF_2717).
(2) Citrate <=> Isocitrate. Citrate <=> cis-Aconitate + H2O (R01325, EC 4.2.1.3). Catalysed by aconitate hydratase: citB (BAMF_1886). Then: Isocitrate <=> cis-Aconitate + H2O (R01900, EC 4.2.1.3). Catalysed by aconitate hydratase: citB. Alternatively: Citrate <=> Isocitrate (R01324, EC 4.2.1.3). Catalysed by aconitate hydratase: citB.
(3) Isocitrate <=> 2-Oxoglutarate. Isocitrate + NADP+ <=> Oxalosuccinate + NADPH + H+ (R01899, EC 1.1.1.42). Catalysed by isocitrate dehydrogenase: icd (BAMF_2716). Then: Oxalosuccinate <=> 2-Oxoglutarate + CO2 (R00268, EC 1.1.1.42). Catalysed by isocitrate dehydrogenase: icd. Alternatively: Isocitrate + NADP+ <=> 2-Oxoglutarate + CO2 + NADPH + H+ (R00267, EC 1.1.1.42). Catalysed by isocitrate dehydrogenase: icd.
(4) 2-Oxoglutarate + Enzyme N6-(lipoyl)lysine => [Dihydrolipoyllysine-residue succinyltransferase] S-succinyldihydrolipoyllysine. 2-Oxoglutarate + Thiamin diphosphate <=> 3-Carboxy-1-hydroxypropyl-ThPP + CO2 (R00621, EC 1.2.4.2). Catalysed by 2-oxoglutarate dehydrogenase E1 component: odhA (BAMF_2009). Then: 3-Carboxy-1-hydroxypropyl-ThPP + Enzyme N6-(lipoyl)lysine <=> [Dihydrolipoyllysine-residue succinyltransferase] S-succinyldihydrolipoyllysine + Thiamin diphosphate (R03316, EC 1.2.4.2). Catalysed by 2-oxoglutarate dehydrogenase E1 component: odhA. Alternatively: 2-Oxoglutarate + Enzyme N6-(lipoyl)lysine <=> [Dihydrolipoyllysine-residue succinyltransferase] S-succinyldihydrolipoyllysine + CO2 (R01700, EC 1.2.4.2). Catalysed by 2-oxoglutarate dehydrogenase E1 component: odhA.
(5) [Dihydrolipoyllysine-residue succinyltransferase] S-succinyldihydrolipoyllysine => Succinyl-CoA + Enzyme N6-(dihydrolipoyl)lysine. Succinyl-CoA + Enzyme N6-(dihydrolipoyl)lysine <=> CoA + [Dihydrolipoyllysine-residue succinyltransferase] S-succinyldihydrolipoyllysine (R02570, EC 2.3.1.61). Catalysed by 2-oxoglutarate dehydrogenase E2 component (dihydrolipoamide succinyltransferase): odhB (BAMF_2008).
(6) Enzyme N6-(dihydrolipoyl)lysine <=> Enzyme N6-(lipoyl)lysine. Enzyme N6-(dihydrolipoyl)lysine + NAD+ <=> Enzyme N6-(lipoyl)lysine + NADH + H+ (R07618, EC 1.8.1.4). Catalysed by dihydrolipoyl dehydrogenase: acoL (BAMF_0784), pdhD (BAMF_1536), lpdV (BAMF_2303).
(7) Succinyl-CoA <=> Succinate. ATP + Succinate + CoA <=> ADP + Orthophosphate + Succinyl-CoA (R00405, EC 6.2.1.5). Catalysed by succinyl-CoA synthetase alpha subunit: sucD (BAMF_1681); succinyl-CoA synthetase beta subunit: sucC (BAMF_1680).
(8) Succinate <=> Fumarate. Quinone + Succinate <=> Hydroquinone + Fumarate (R02164, EC 1.3.5.1). Catalysed by succinate dehydrogenase flavoprotein subunit: sdhA (BAMF_2650); succinate dehydrogenase iron-sulfur subunit: sdhB (BAMF_2649); succinate dehydrogenase cytochrome b subunit: sdhC (BAMF_2651).
(9) Fumarate <=> (S)-Malate. (S)-Malate <=> Fumarate + H2O (R01082, EC 4.2.1.2). Catalysed by fumarate hydratase, class II: fumC (BAMF_3144).
(10) (S)-Malate <=> Oxaloacetate. (S)-Malate + NAD+ <=> Oxaloacetate + NADH + H+ (R00342, EC 1.1.1.37). Catalysed by malate dehydrogenase: mdh (BAMF_2715).

Valine/isoleucine biosynthesis, pyruvate => valine / 2-oxobutanoate => isoleucine (module M00019, complete in this genome):
(1) Pyruvate <=> (S)-2-Acetolactate. (S)-2-Acetolactate + CO2 <=> 2 Pyruvate (R00226, EC 2.2.1.6). Catalysed by acetolactate synthase I/II/III large subunit: ilvB (BAMF_2638), alsS (BAMF_3445); acetolactate synthase I/III small subunit: ilvH (BAMF_2637).
(2) (S)-2-Acetolactate <=> 3-Hydroxy-3-methyl-2-oxobutanoic acid (R05071, EC 1.1.1.86). Catalysed by ketol-acid reductoisomerase: ilvC (BAMF_2636).
(3) 3-Hydroxy-3-methyl-2-oxobutanoic acid => (R)-2,3-Dihydroxy-3-methylbutanoate. (R)-2,3-Dihydroxy-3-methylbutanoate + NADP+ <=> 3-Hydroxy-3-methyl-2-oxobutanoic acid + NADPH + H+ (R04440, EC 1.1.1.86). Catalysed by ketol-acid reductoisomerase: ilvC.
Alternative to steps 2-3: (S)-2-Acetolactate => (R)-2,3-Dihydroxy-3-methylbutanoate. (R)-2,3-Dihydroxy-3-methylbutanoate + NADP+ <=> (S)-2-Acetolactate + NADPH + H+ (R04439, EC 1.1.1.86). Catalysed by ketol-acid reductoisomerase: ilvC.
(4) (R)-2,3-Dihydroxy-3-methylbutanoate <=> 3-Methyl-2-oxobutanoic acid. (R)-2,3-Dihydroxy-3-methylbutanoate <=> 3-Methyl-2-oxobutanoic acid + H2O (R04441, EC 4.2.1.9). Catalysed by dihydroxy-acid dehydratase: ilvD (BAMF_2087).
(5) 3-Methyl-2-oxobutanoic acid <=> L-Valine. L-Valine + 2-Oxoglutarate <=> 3-Methyl-2-oxobutanoic acid + L-Glutamate (R01214, EC 2.6.1.42). Catalysed by branched-chain amino acid aminotransferase: ybgE (BAMF_0218), ilvK (BAMF_3686).
(6) New starting compound: 2-Oxobutanoate <=> (S)-2-Aceto-2-hydroxybutanoate. Pyruvate + 2-Oxobutanoate <=> (S)-2-Aceto-2-hydroxybutanoate + CO2 (R08648, EC 2.2.1.6). Catalysed by acetolactate synthase I/II/III large subunit: ilvB, alsS; acetolactate synthase I/III small subunit: ilvH.
(7) (S)-2-Aceto-2-hydroxybutanoate <=> (R)-3-Hydroxy-3-methyl-2-oxopentanoate (R05069, EC 1.1.1.86). Catalysed by ketol-acid reductoisomerase: ilvC.
(8) (R)-3-Hydroxy-3-methyl-2-oxopentanoate => (R)-2,3-Dihydroxy-3-methylpentanoate. (R)-2,3-Dihydroxy-3-methylpentanoate + NADP+ <=> (R)-3-Hydroxy-3-methyl-2-oxopentanoate + NADPH + H+ (R05068, EC 1.1.1.86). Catalysed by ketol-acid reductoisomerase: ilvC.
(9) (R)-2,3-Dihydroxy-3-methylpentanoate <=> (S)-3-Methyl-2-oxopentanoic acid. (R)-2,3-Dihydroxy-3-methylpentanoate <=> (S)-3-Methyl-2-oxopentanoic acid + H2O (R05070, EC 4.2.1.9). Catalysed by dihydroxy-acid dehydratase: ilvD.
(10) (S)-3-Methyl-2-oxopentanoic acid <=> L-Isoleucine. L-Isoleucine + 2-Oxoglutarate <=> (S)-3-Methyl-2-oxopentanoic acid + L-Glutamate (R02199, EC 2.6.1.42). Catalysed by branched-chain amino acid aminotransferase: ybgE, ilvK.

Glycolysis (Embden-Meyerhof pathway), glucose => pyruvate (module M00001, complete in this genome):
(1) alpha-D-Glucose <=> alpha-D-Glucose 6-phosphate. ATP + alpha-D-Glucose <=> ADP + alpha-D-Glucose 6-phosphate (R01786, EC 2.7.1.2). Catalysed by glucokinase: glcK (BAMF_2386).
(2) alpha-D-Glucose 6-phosphate <=> D-Fructose 6-phosphate. Reaction R13199 (pgi), as in step 9 of module M00004.
(3) D-Fructose 6-phosphate <=> D-Fructose 1,6-bisphosphate. ATP + D-Fructose 6-phosphate <=> ADP + D-Fructose 1,6-bisphosphate (R00756, EC 2.7.1.11). Catalysed by 6-phosphofructokinase 1: pfkA (BAMF_2722).
(4) D-Fructose 1,6-bisphosphate <=> Glycerone phosphate + D-Glyceraldehyde 3-phosphate (R01068, EC 4.1.2.13). Catalysed by fructose-bisphosphate aldolase, class II: fbaA (BAMF_3549).
(5) Glycerone phosphate <=> D-Glyceraldehyde 3-phosphate. D-Glyceraldehyde 3-phosphate <=> Glycerone phosphate (R01015, EC 5.3.1.1). Catalysed by triosephosphate isomerase (TIM): tpiA (BAMF_3254).
(6) D-Glyceraldehyde 3-phosphate <=> 3-Phospho-D-glyceroyl phosphate. D-Glyceraldehyde 3-phosphate + Orthophosphate + NAD+ <=> 3-Phospho-D-glyceroyl phosphate + NADH + H+ (R01061, EC 1.2.1.12, 1.2.1.59). Catalysed by glyceraldehyde 3-phosphate dehydrogenase (phosphorylating): gapA (BAMF_3256); glyceraldehyde-3-phosphate dehydrogenase (NAD(P)+) (phosphorylating): gapB (BAMF_2705). Alternatively: D-Glyceraldehyde 3-phosphate + Orthophosphate + NADP+ <=> 3-Phospho-D-glyceroyl phosphate + NADPH + H+ (R01063, EC 1.2.1.59). Catalysed by glyceraldehyde-3-phosphate dehydrogenase (NAD(P)+) (phosphorylating): gapB.
(7) 3-Phospho-D-glyceroyl phosphate <=> 3-Phospho-D-glycerate. ATP + 3-Phospho-D-glycerate <=> ADP + 3-Phospho-D-glyceroyl phosphate (R01512, EC 2.7.2.3). Catalysed by phosphoglycerate kinase: pgk (BAMF_3255).
(8) 3-Phospho-D-glycerate <=> 2-Phospho-D-glycerate. 2-Phospho-D-glycerate <=> 3-Phospho-D-glycerate (R01518, EC 5.4.2.12). Catalysed by 2,3-bisphosphoglycerate-independent phosphoglycerate mutase: pgm (BAMF_3253).
(9) 2-Phospho-D-glycerate <=> Phosphoenolpyruvate. 2-Phospho-D-glycerate <=> Phosphoenolpyruvate + H2O (R00658, EC 4.2.1.11). Catalysed by enolase 1/2/3: eno (BAMF_3252).
(10) Phosphoenolpyruvate <=> Pyruvate. ATP + Pyruvate <=> ADP + Phosphoenolpyruvate (R00200, EC 2.7.1.40). Catalysed by pyruvate kinase: pyk (BAMF_2721).

Histidine biosynthesis, PRPP => histidine (module M00026, complete in this genome):
(1) 5-Phospho-alpha-D-ribose 1-diphosphate <=> 1-(5-Phospho-D-ribosyl)-ATP. 1-(5-Phospho-D-ribosyl)-ATP + Diphosphate <=> ATP + 5-Phospho-alpha-D-ribose 1-diphosphate (R01071, EC 2.4.2.17). Catalysed by ATP phosphoribosyltransferase: hisG (BAMF_3338); ATP phosphoribosyltransferase regulatory subunit: hisZ (BAMF_3339).
(2) 1-(5-Phospho-D-ribosyl)-ATP <=> Phosphoribosyl-AMP. 1-(5-Phospho-D-ribosyl)-ATP + H2O <=> Phosphoribosyl-AMP + Diphosphate (R04035, EC 3.6.1.31). Catalysed by phosphoribosyl-AMP cyclohydrolase / phosphoribosyl-ATP pyrophosphohydrolase: hisI (BAMF_3332).
(3) Phosphoribosyl-AMP <=> 5-(5-Phospho-D-ribosylaminoformimino)-1-(5-phosphoribosyl)-imidazole-4-carboxamide. Phosphoribosyl-AMP + H2O <=> 5-(5-Phospho-D-ribosylaminoformimino)-1-(5-phosphoribosyl)-imidazole-4-carboxamide (R04037, EC 3.5.4.19). Catalysed by phosphoribosyl-AMP cyclohydrolase / phosphoribosyl-ATP pyrophosphohydrolase: hisI.
(4) 5-(5-Phospho-D-ribosylaminoformimino)-1-(5-phosphoribosyl)-imidazole-4-carboxamide <=> N-(5'-Phospho-D-1'-ribulosylformimino)-5-amino-1-(5''-phospho-D-ribosyl)-4-imidazolecarboxamide (R04640, EC 5.3.1.16). Catalysed by phosphoribosylformimino-5-aminoimidazole carboxamide ribotide isomerase: hisA (BAMF_3334).
(5) N-(5'-Phospho-D-1'-ribulosylformimino)-5-amino-1-(5''-phospho-D-ribosyl)-4-imidazolecarboxamide <=> D-erythro-1-(Imidazol-4-yl)glycerol 3-phosphate. N-(5'-Phospho-D-1'-ribulosylformimino)-5-amino-1-(5''-phospho-D-ribosyl)-4-imidazolecarboxamide + L-Glutamine <=> D-erythro-1-(Imidazol-4-yl)glycerol 3-phosphate + 1-(5'-Phosphoribosyl)-5-amino-4-imidazolecarboxamide + L-Glutamate (R04558, EC 4.3.2.10). Catalysed by imidazole glycerol-phosphate synthase subunit HisF: hisF (BAMF_3333); imidazole glycerol-phosphate synthase subunit HisH: hisH (BAMF_3335).
(6) D-erythro-1-(Imidazol-4-yl)glycerol 3-phosphate <=> 3-(Imidazol-4-yl)-2-oxopropyl phosphate. D-erythro-1-(Imidazol-4-yl)glycerol 3-phosphate <=> 3-(Imidazol-4-yl)-2-oxopropyl phosphate + H2O (R03457, EC 4.2.1.19). Catalysed by imidazoleglycerol-phosphate dehydratase: hisB (BAMF_3336).
(7) 3-(Imidazol-4-yl)-2-oxopropyl phosphate <=> L-Histidinol phosphate. L-Histidinol phosphate + 2-Oxoglutarate <=> 3-(Imidazol-4-yl)-2-oxopropyl phosphate + L-Glutamate (R03243, EC 2.6.1.9). Catalysed by histidinol-phosphate aminotransferase: hisC (BAMF_2163).
(8) L-Histidinol phosphate <=> L-Histidinol. L-Histidinol phosphate + H2O <=> L-Histidinol + Orthophosphate (R03013, EC 3.1.3.15). Catalysed by histidinol-phosphatase (PHP family): hisJ (BAMF_2754).
(9) L-Histidinol <=> L-Histidinal. L-Histidinol + NAD+ <=> L-Histidinal + NADH + H+ (R03012, EC 1.1.1.23). Catalysed by histidinol dehydrogenase: hisD (BAMF_3337).
(10) L-Histidinal <=> L-Histidine. L-Histidinal + H2O + NAD+ <=> L-Histidine + NADH + H+ (R01163, EC 1.1.1.23). Catalysed by histidinol dehydrogenase: hisD.

Lysine biosynthesis, acetyl-DAP pathway, aspartate => lysine (module M00525, complete in this genome):
(1) L-Aspartate <=> 4-Phospho-L-aspartate. ATP + L-Aspartate <=> ADP + 4-Phospho-L-aspartate (R00480, EC 2.7.2.4). Catalysed by aspartate kinase: yclM (BAMF_0347), dapG (BAMF_1748), lysC (BAMF_2653).
(2) 4-Phospho-L-aspartate <=> L-Aspartate 4-semialdehyde. L-Aspartate 4-semialdehyde + Orthophosphate + NADP+ <=> 4-Phospho-L-aspartate + NADPH + H+ (R02291, EC 1.2.1.11). Catalysed by aspartate-semialdehyde dehydrogenase: asd (BAMF_1747).
(3) L-Aspartate 4-semialdehyde <=> (2S,4S)-4-Hydroxy-2,3,4,5-tetrahydrodipicolinate. L-Aspartate 4-semialdehyde + Pyruvate <=> (2S,4S)-4-Hydroxy-2,3,4,5-tetrahydrodipicolinate + H2O (R10147, EC 4.3.3.7). Catalysed by 4-hydroxy-tetrahydrodipicolinate synthase: dapA (BAMF_1749).
(4) (2S,4S)-4-Hydroxy-2,3,4,5-tetrahydrodipicolinate <=> 2,3,4,5-Tetrahydrodipicolinate. 2,3,4,5-Tetrahydrodipicolinate + NAD+ + H2O <=> (2S,4S)-4-Hydroxy-2,3,4,5-tetrahydrodipicolinate + NADH + H+ (R04198, EC 1.17.1.8). Catalysed by 4-hydroxy-tetrahydrodipicolinate reductase: dapB (BAMF_2149). Alternatively: 2,3,4,5-Tetrahydrodipicolinate + NADP+ + H2O <=> (2S,4S)-4-Hydroxy-2,3,4,5-tetrahydrodipicolinate + NADPH + H+ (R04199, EC 1.17.1.8). Catalysed by 4-hydroxy-tetrahydrodipicolinate reductase: dapB.
